SRR9275007.asm1 (Gibbons-Lab/2021_microbiome_course_data): Murein Recycling
Organism: an organism or community that the file does not name
13 reactions and 8 genes.
The model file names no subsystems; reactions are grouped by the subsystem or pathway that their identifiers have in BiGG, VMH, KEGG or MetaCyc, so a group may be only a fragment of its pathway.

reaction | equation | compartment | EC | gene rule | PMID
N-acetylglucosamine kinase | N-Acetyl-D-glucosamine + ATP => N-Acetyl-D-glucosamine 6-phosphate + ADP + H+ | cytosol | 2.7.1.59 | - | -
D-alanine-D-alanine dipeptidase | D-Alanyl-D-alanine + H2O => 2 D-Alanine | cytosol | 3.4.13.22 | k141_67_5 | -
L-alanyl-gamma-L-glutamate peptidase | L-alanine-L-glutamate + H2O => L-Alanine + L-Glutamate | cytosol | 3.4.13.18 | - | -
Murein D,D-endopeptidase (murein3px4p) (periplasm) | H2O + Two disacharide linked murein units, tripeptide crosslinked tetrapeptide (A2pm->D-ala) (middle of chain) => Two linked disacharide tetrapeptide and tripeptide murein units (uncrosslinked, middle of chain) | periplasm | - | - | -
Murein lytic transglycosylase (murein4p3p) (periplasm) | Two linked disacharide tetrapeptide and tripeptide murein units (uncrosslinked, middle of chain) => N-Acetyl-D-glucosamine(anhydrous)N-Acetylmuramyl-tripeptide + N-Acetyl-D-glucosamine(anhydrous)N-Acetylmuramyl-tetrapeptide | periplasm | - | - | -
N-Acetyl-D-glucosamine(anhydrous)N-Acetylmuramyl-tripeptide amidase (periplasm) | N-Acetyl-D-glucosamine(anhydrous)N-Acetylmuramyl-tripeptide + H2O => L-alanine-D-glutamate-meso-2,6-diaminoheptanedioate + N-Acetyl-D-glucosamine(anhydrous)N-Acetylmuramic acid | periplasm | - | - | -
Tripeptide (LalaDgluMdap) transport via ABC system (periplasm) | L-alanine-D-glutamate-meso-2,6-diaminoheptanedioate [periplasm] + ATP [cytosol] + H2O [cytosol] => L-alanine-D-glutamate-meso-2,6-diaminoheptanedioate [cytosol] + ADP [cytosol] + H+ [cytosol] + Phosphate [cytosol] | several | - | k141_53_154 or (k141_16_5 and k141_28_50 and k141_28_53) or (k141_16_5 and k141_28_50 and k141_53_154) or (k141_16_5 and k141_53_116 and k141_53_154) or (k141_28_49 and k141_28_50 and k141_53_154) | -
UDP-N-acetylmuramate:L-alanyl-gamma-D-glutamyl-meso-diaminopimelate ligase | L-alanine-D-glutamate-meso-2,6-diaminoheptanedioate + ATP + UDP-N-acetylmuramate => ADP + H+ + Phosphate + UDP-N-acetylmuramoyl-L-alanyl-D-gamma-glutamyl-meso-2,6-diaminopimelate | cytosol | - | k141_45_12 | -
N-Acetyl-D-glucosamine(anhydrous)N-Acetylmuramyl-tetrapeptide amidase (periplasm) | N-Acetyl-D-glucosamine(anhydrous)N-Acetylmuramyl-tetrapeptide + H2O => L-alanine-D-glutamate-meso-2,6-diaminoheptanedioate-D-alanine + N-Acetyl-D-glucosamine(anhydrous)N-Acetylmuramic acid | periplasm | - | - | -
Tetrapeptide (LalaDgluMdapDala) transport via ABC system (periplasm) | L-alanine-D-glutamate-meso-2,6-diaminoheptanedioate-D-alanine [periplasm] + ATP [cytosol] + H2O [cytosol] => L-alanine-D-glutamate-meso-2,6-diaminoheptanedioate-D-alanine [cytosol] + ADP [cytosol] + H+ [cytosol] + Phosphate [cytosol] | several | - | k141_53_154 or (k141_28_50 and k141_53_154) or (k141_28_49 and k141_28_50 and k141_28_53) or (k141_28_49 and k141_28_50 and k141_53_154) or (k141_28_49 and k141_53_116 and k141_53_154) | -
UDP-N-acetylmuramate:L-alanyl-gamma-D-glutamyl-meso-diaminopimelate-D-alanine ligase | L-alanine-D-glutamate-meso-2,6-diaminoheptanedioate-D-alanine + ATP + UDP-N-acetylmuramate => ADP + H+ + Phosphate + UDP-N-acetylmuramoyl-L-alanyl-D-gamma-glutamyl-meso-2,6-diaminopimelate-D-alanine | cytosol | - | k141_45_12 | -
UDP-N-acetylmuramoyl-L-alanyl-D-gamma-glutamyl-meso-2,6-diaminopimelate-D-alanine L,D-carboxypeptidase | H2O + UDP-N-acetylmuramoyl-L-alanyl-D-gamma-glutamyl-meso-2,6-diaminopimelate-D-alanine => D-Alanine + UDP-N-acetylmuramoyl-L-alanyl-D-gamma-glutamyl-meso-2,6-diaminopimelate | cytosol | - | - | -
Murein L,D-endopeptidase (murein5px3p) (periplasm) | H2O + Two disacharide linked murein units, pentapeptide corsslinked tripeptide (A2pm->A2pm) (middle of chain) => Two linked disacharide pentapeptide and tripeptide murein units (uncrosslinked, middle of chain) | periplasm | - | - | -